Exchange and demand reactions in an organism or community that the file does not name
Subsystem of JX_bin_15_pep (JianfengLiu1/Biohydrogen_GEMs_iMeta), a genome-scale metabolic model of an organism or community that the file does not name. It holds 140 reactions.

Boundary reactions, extracellular space, leaves the system: 2-Aminoethylphosphonate; 4-Aminobenzoate; 4-Hydroxy-benzyl alcohol; 6-Phospho-D-gluconate; L-alanine-D-glutamate-meso-2,6-diaminoheptanedioate-D-alanine; 4-aminobenzoate-glutamate; L Arabinitol; L Arabinitol; Acetoacetate; Acetaldehyde; N-Acetyl-D-glucosamine; N-Acetyl-D-mannosamine; R Acetoin; Adenine; Aminoimidazole-riboside; Ala L asp L; Ala L glu L; D-Alanine; L-Alanine; Ala-Gln; N-Acetyl-D-glucosamine(anhydrous)N-Acetylmuramic acid; Arbutin 6-phosphate; Arbutin; L-Arginine; L-Asparagine; L-Aspartate; Biotin; Benzoate; Choline; Citrate; CO2; Carbon monoxide; Coenzyme A; L-Cysteine; Flavin adenine dinucleotide oxidized; Fe(III)dicitrate; Ferrypyoverdine P putida KT2440 specific; Folate; Formate; D-Fructose; D-Galactose; D-Glucosamine; D-Glucose; L-Glutamine; L-Glutamate; Gly asp L; Gly-Cys; Glycine; Gly-Met; Gly-Phe; Gly-Tyr; Glycine betaine; Glycine-glycine-glutamine tripeptide; GMP; Reduced glutathione; L-Histidine; L-Isoleucine; D-Lactate; L-Lactate; L-Leucine; Lipoate; L-Lysine; L-Malate; Methanol; Met L ala L C8H16N2O3S; D-Methionine; L-Methionine; D-Mannitol; Nicotinate; NMN; O2; Octadecenoate (n-C18:1); Oxalate; L-Phenylalanine; (R)-Pantothenate; Propionate (n-C3:0); Propanal; Propanoyl phosphate; L-Proline; Proline-histidine-glutamine tripeptide; Putrescine; Pyoverdine P putida specific; Riboflavin C17H20N4O6; L-Serine; Succinate; L-tartrate; Thiamin; L-Threonine; Trimethylamine; Alpha,alpha'-Trehalose 6-phosphate; Trehalose; L-Tryptophan; Tetradecanoate (n-C14:0); L-Tyrosine; Undecaprenyl diphosphate; Undecaprenyl phosphate; Uracil; L-Valine; Xanthine; Maltose; D-Galacturonate; GLCN; L-Inositol; L-Arabinose; Xylose; Glycerol; Coniferol; D-Mannose; Ornithine; Acetate; Pyruvate; Methanamine; CELB; Sucrose; Xylan.
Boundary reactions, extracellular space, both ways: Calcium; Cadmium; Chloride; Co2+; Copper; Fe2+; Iron (Fe3+); Hydrogen; Hydrogen peroxide; H2O; Hydrogen sulfide; H+; Potassium; Magnesium; Manganese; Sodium; Ammonium; Nitrite; Phosphate; Sulfur; Sulfate; Thiosulfate; Zinc.
Boundary reactions, cytosol, leaves the system: Lipoate (protein bound); Glycolaldehyde.